One subsystem of ecoli_k12_genome (kshitijtandon/fisabio-gapseq-workshop), a genome-scale metabolic model of an organism or community that the file does not name: 6 reactions and 7 genes.

1. Acetyl-CoA:acetyl-CoA C-acetyltransferase, EC 2.3.1.16, 2.3.1.9
   2 Acetyl-CoA ⇌ CoA + Acetoacetyl-CoA  (cytosol)
   Genes: NP_415915.1 or NP_416728.1 or NP_416844.1 or NP_417321.2 or YP_026272.1

2. Acetoacetyl-CoA hydrolase, EC 3.1.2.11
   H2O + Acetoacetyl-CoA → H+ + CoA + Acetoacetate  (cytosol)
   Genes: NP_416725.1 and NP_416726.1

3. butanoyl-CoA:acetyl-CoA C-butanoyltransferase, EC 2.3.1.16, 2.3.1.9
   Acetyl-CoA + Butyryl-CoA ⇌ CoA + 3-Oxohexanoyl-CoA  (cytosol)
   Genes: NP_415915.1 or NP_416728.1 or NP_416844.1 or NP_417321.2 or YP_026272.1

4. pyruvate ferredoxin oxidoreductase, EC 1.2.7.1
   H+ + CO2 + Acetyl-CoA + 2 Reducedferredoxin ⇌ Pyruvate + CoA + 2 Oxidizedferredoxin  (cytosol)

5. PDH2, EC 1.2.7.1, 1.2.7.2
   2 H+ + Pyruvate + CoA + FMN → CO2 + Acetyl-CoA + FMNH2  (cytosol)

6. 2-oxobutanoate:ferredoxin 2-oxidoreductase (CoA-propionylating), EC 1.2.7.1, 1.2.7.2
   CoA + 2-Oxobutyrate + 2 Oxidizedferredoxin → H+ + CO2 + Propionyl-CoA + 2 Reducedferredoxin  (cytosol)

Genes: NP_415915.1, NP_416728.1, NP_416844.1, NP_417321.2, YP_026272.1, NP_416725.1, NP_416726.1

Subsystem: isopropanol biosynthesis (engineered)